DBVPG1373 (cdanielmachado/yeast_36_strains): Methionine Metabolism
Organism: Saccharomyces cerevisiae S288C
16 reactions and 15 genes.
The model file names no subsystems; reactions are grouped by the subsystem or pathway that their identifiers have in BiGG, VMH, KEGG or MetaCyc, so a group may be only a fragment of its pathway.

1. Cystathione b lyase  peroxisomal (CYSTLp), EC 4.4.1.8
   L-Cystathionine + H2O → L-Homocysteine + Ammonium + Pyruvate  (peroxisome/glyoxysome)
   Genes: STR3 [YGL184C]

2. Homoserine O trans acetylase (HSERTA), EC 2.3.1.31
   Acetyl-CoA + L-Homoserine ⇌ O Acetyl L homoserine + CoA  (cytosol)
   Genes: MET2 [YNL277W]

3. O acetylhomoserine  thiol  lyase (AHSERL), EC 2.5.1.49
   O Acetyl L homoserine + Methanethiol → Acetate + H+ + L-Methionine  (cytosol)
   Genes: MET17 [YLR303W]

4. Methionine adenosyltransferase (METAT), EC 2.5.1.6
   ATP + H2O + L-Methionine → S-Adenosyl-L-methionine + Phosphate + Diphosphate  (cytosol)
   Genes: SAM2 [YDR502C] or SAM1 [YLR180W]

5. Diphthine synthase (DIPS), EC 2.1.1.98
   S-Adenosyl-L-methionine + 2 3 Carboxy 3 aminopropyl L histidine → S-Adenosyl-L-homocysteine + 2 3 Carboxy 3 methylammonio propyl L histidine + H+  (cytosol)
   Genes: DPH5 [YLR172C]

6. Adenosylhomocysteinase (AHCi), EC 3.3.1.1
   S-Adenosyl-L-homocysteine + H2O → Adenosine + L-Homocysteine  (cytosol)
   Genes: SAH1 [YER043C]

7. Cystathionine beta synthase (CYSTS), EC 4.2.1.22
   L-Homocysteine + L-Serine → L-Cystathionine + H2O  (cytosol)
   Genes: CYS4 [YGR155W]

8. Cystathionine g lyase (CYSTGL), EC 4.4.1.1
   L-Cystathionine + H2O → 2-Oxobutanoate + L-Cysteine + Ammonium  (cytosol)
   Genes: CYS3 [YAL012W]

9. O succinylhomoserine lyase  elimination   reversible (SHSL4r), EC 2.5.1.48, 4.2.99.9, 4.3.1
   H2O + O-Succinyl-L-homoserine ⇌ 2-Oxobutanoate + H+ + Ammonium + Succinate  (cytosol)
   Genes: YML082W

10. Metb1 (rev) (METB1), EC 2.5.1.48
   O Acetyl L homoserine + L-Cysteine → Acetate + L-Cystathionine + H+  (cytosol)
   Genes: STR2 [YJR130C]

11. Cystathionine b-lyase (CYSTL), EC 4.4.1.8
   L-Cystathionine + H2O → L-Homocysteine + Ammonium + Pyruvate  (cytosol)
   Genes: IRC7 [YFR055W]

12. Homocysteine S-methyltransferase (HCYSMT), EC 2.1.1, 2.1.1.10
   S-Adenosyl-L-methionine + L-Homocysteine → S-Adenosyl-L-homocysteine + H+ + L-Methionine  (cytosol)
   Genes: SAM4 [YPL273W] or MHT1 [YLL062C]

13. Methionine synthase (METS), EC 2.1.1.13
   5-Methyltetrahydrofolate + L-Homocysteine → H+ + L-Methionine + 5,6,7,8-Tetrahydrofolate  (cytosol)
   Genes: MET6 [YER091C]

14. 5 methyltetrahydropteroyltriglutamate homocysteine S methyltransferase (MHPGLUT), EC 2.1.1.14
   L-Homocysteine + 5 Methyltetrahydropteroyltri L glutamate → Tetrahydropteroyltri L glutamate + L-Methionine  (cytosol)
   Genes: MET6 [YER091C]

15. O-succinylhomoserine lyase (L-cysteine) (SHSL1), EC 2.5.1.48
   L-Cysteine + O-Succinyl-L-homoserine → L-Cystathionine + H+ + Succinate  (cytosol)

16. O acetylhomoserine  thiol  lyase (AHSERL2), EC 2.5.1.49
   O Acetyl L homoserine + Hydrogen sulfide → Acetate + H+ + L-Homocysteine  (cytosol)
   Genes: MET17 [YLR303W]

Genes: SAH1, MET17, CYS3, IRC7, STR3, CYS4, DPH5, SAM4, MHT1, MET2, SAM2, SAM1, STR2, MET6, YML082W